Pathway: Fatty acid metabolism - Saccharolobus solfataricus SARC-C
KEGG pathway ssof01212
Organism: Saccharolobus solfataricus SARC-C (Prokaryotes > Archaea > Thermoproteota > Saccharolobus)
Projected from a reference pathway through KEGG orthologs, so not all of it need apply to this organism.
Class: Pathway map

beta-Oxidation (module M00087, partly present)
1. Palmitoyl-CoA => trans-Hexadec-2-enoyl-CoA. Palmitoyl-CoA + FAD <=> trans-Hexadec-2-enoyl-CoA + FADH2 (R01279, EC 1.3.8.7). Catalysed by acyl-CoA dehydrogenase: SULC_0920.
2. trans-Hexadec-2-enoyl-CoA <=> (S)-3-Hydroxyhexadecanoyl-CoA. (S)-3-Hydroxyhexadecanoyl-CoA <=> trans-Hexadec-2-enoyl-CoA + H2O (R04738, EC 4.2.1.17). Catalysed by enoyl-CoA hydratase: SULC_0428.
3. (S)-3-Hydroxyhexadecanoyl-CoA <=> 3-Oxopalmitoyl-CoA. Reaction R04737. No gene is listed for this step.
4. 3-Oxopalmitoyl-CoA <=> Tetradecanoyl-CoA + Acetyl-CoA. Tetradecanoyl-CoA + Acetyl-CoA <=> CoA + 3-Oxopalmitoyl-CoA (R03991, EC 2.3.1.16). Catalysed by acetyl-CoA acyltransferase: SULC_0299.
5. Tetradecanoyl-CoA => trans-Tetradec-2-enoyl-CoA. Tetradecanoyl-CoA + FAD <=> trans-Tetradec-2-enoyl-CoA + FADH2 (R03990, EC 1.3.8.7). Catalysed by acyl-CoA dehydrogenase: SULC_0920.
6. trans-Tetradec-2-enoyl-CoA <=> (S)-3-Hydroxytetradecanoyl-CoA. (S)-3-Hydroxytetradecanoyl-CoA <=> trans-Tetradec-2-enoyl-CoA + H2O (R04740, EC 4.2.1.17). Catalysed by enoyl-CoA hydratase: SULC_0428.
7. (S)-3-Hydroxytetradecanoyl-CoA <=> 3-Oxotetradecanoyl-CoA. Reaction R04739. No gene is listed for this step.
8. 3-Oxotetradecanoyl-CoA <=> Lauroyl-CoA + Acetyl-CoA. Lauroyl-CoA + Acetyl-CoA <=> CoA + 3-Oxotetradecanoyl-CoA (R03858, EC 2.3.1.16). Catalysed by acetyl-CoA acyltransferase: SULC_0299.
9. Lauroyl-CoA => 2-trans-Dodecenoyl-CoA. Lauroyl-CoA + FAD <=> 2-trans-Dodecenoyl-CoA + FADH2 (R03857, EC 1.3.8.7). Catalysed by acyl-CoA dehydrogenase: SULC_0920.
10. 2-trans-Dodecenoyl-CoA <=> (S)-3-Hydroxydodecanoyl-CoA. (S)-3-Hydroxydodecanoyl-CoA <=> 2-trans-Dodecenoyl-CoA + H2O (R04170, EC 4.2.1.17). Catalysed by enoyl-CoA hydratase: SULC_0428.
11. (S)-3-Hydroxydodecanoyl-CoA <=> 3-Oxododecanoyl-CoA. Reaction R04741. No gene is listed for this step.
12. 3-Oxododecanoyl-CoA <=> Decanoyl-CoA + Acetyl-CoA. Decanoyl-CoA + Acetyl-CoA <=> CoA + 3-Oxododecanoyl-CoA (R04742, EC 2.3.1.16). Catalysed by acetyl-CoA acyltransferase: SULC_0299.
13. Decanoyl-CoA => trans-Dec-2-enoyl-CoA. Decanoyl-CoA + FAD <=> trans-Dec-2-enoyl-CoA + FADH2 (R04754, EC 1.3.8.7). Catalysed by acyl-CoA dehydrogenase: SULC_0920.
14. trans-Dec-2-enoyl-CoA <=> (S)-Hydroxydecanoyl-CoA. (S)-Hydroxydecanoyl-CoA <=> trans-Dec-2-enoyl-CoA + H2O (R04744, EC 4.2.1.17). Catalysed by enoyl-CoA hydratase: SULC_0428.
15. (S)-Hydroxydecanoyl-CoA <=> 3-Oxodecanoyl-CoA. Reaction R04743. No gene is listed for this step.
16. 3-Oxodecanoyl-CoA <=> Octanoyl-CoA + Acetyl-CoA. Octanoyl-CoA + Acetyl-CoA <=> CoA + 3-Oxodecanoyl-CoA (R03778, EC 2.3.1.16). Catalysed by acetyl-CoA acyltransferase: SULC_0299.
17. Octanoyl-CoA => trans-Oct-2-enoyl-CoA. Octanoyl-CoA + FAD <=> trans-Oct-2-enoyl-CoA + FADH2 (R03777, EC 1.3.8.7). Catalysed by acyl-CoA dehydrogenase: SULC_0920.
18. trans-Oct-2-enoyl-CoA <=> (S)-3-Hydroxyoctanoyl-CoA. (S)-3-Hydroxyoctanoyl-CoA <=> trans-Oct-2-enoyl-CoA + H2O (R04746, EC 4.2.1.17). Catalysed by enoyl-CoA hydratase: SULC_0428.
19. (S)-3-Hydroxyoctanoyl-CoA <=> 3-Oxooctanoyl-CoA. Reaction R04745. No gene is listed for this step.
20. 3-Oxooctanoyl-CoA <=> Hexanoyl-CoA + Acetyl-CoA. Hexanoyl-CoA + Acetyl-CoA <=> CoA + 3-Oxooctanoyl-CoA (R04747, EC 2.3.1.16). Catalysed by acetyl-CoA acyltransferase: SULC_0299.
21. Hexanoyl-CoA => trans-Hex-2-enoyl-CoA. Hexanoyl-CoA + FAD <=> trans-Hex-2-enoyl-CoA + FADH2 (R04751, EC 1.3.8.7). Catalysed by acyl-CoA dehydrogenase: SULC_0920.
22. trans-Hex-2-enoyl-CoA <=> (S)-Hydroxyhexanoyl-CoA. (S)-Hydroxyhexanoyl-CoA <=> trans-Hex-2-enoyl-CoA + H2O (R04749, EC 4.2.1.17). Catalysed by enoyl-CoA hydratase: SULC_0428.
23. (S)-Hydroxyhexanoyl-CoA <=> 3-Oxohexanoyl-CoA. Reaction R04748. No gene is listed for this step.
24. 3-Oxohexanoyl-CoA <=> Butanoyl-CoA + Acetyl-CoA. Acetyl-CoA + Butanoyl-CoA <=> CoA + 3-Oxohexanoyl-CoA (R01177, EC 2.3.1.16, 2.3.1.9). Catalysed by acetyl-CoA C-acetyltransferase: SULC_0180, SULC_0429, SULC_0499, SULC_0668, SULC_1634, SULC_2800, SULC_2801; acetyl-CoA acyltransferase: SULC_0299.
25. Butanoyl-CoA <=> Crotonoyl-CoA. Butanoyl-CoA + FAD <=> FADH2 + Crotonoyl-CoA (R01175, EC 1.3.8.7). Catalysed by acyl-CoA dehydrogenase: SULC_0920.
26. Crotonoyl-CoA <=> (S)-3-Hydroxybutanoyl-CoA. (S)-3-Hydroxybutanoyl-CoA <=> Crotonoyl-CoA + H2O (R03026, EC 4.2.1.17). Catalysed by enoyl-CoA hydratase: SULC_0428.
27. (S)-3-Hydroxybutanoyl-CoA <=> Acetoacetyl-CoA. Reaction R01975. No gene is listed for this step.
28. Acetoacetyl-CoA <=> Acetyl-CoA. 2 Acetyl-CoA <=> CoA + Acetoacetyl-CoA (R00238, EC 2.3.1.16, 2.3.1.9). Catalysed by acetyl-CoA C-acetyltransferase: SULC_0180, SULC_0429, SULC_0499, SULC_0668, SULC_1634, SULC_2800, SULC_2801; acetyl-CoA acyltransferase: SULC_0299.

Further reactions
- Acetoacetyl-[acp] => (3R)-3-Hydroxybutanoyl-[acyl-carrier protein]. (3R)-3-Hydroxybutanoyl-[acyl-carrier protein] + NADP+ <=> Acetoacetyl-[acp] + NADPH + H+ (R04533, EC 1.1.1.100). Catalysed by 3-oxoacyl-[acyl-carrier protein] reductase: SULC_0088, SULC_0302, fabG (SULC_0893), SULC_1984.
- 3-Oxohexanoyl-[acp] => (3R)-3-Hydroxyhexanoyl-[acyl-carrier protein]. (3R)-3-Hydroxyhexanoyl-[acyl-carrier protein] + NADP+ <=> 3-Oxohexanoyl-[acp] + NADPH + H+ (R04953, EC 1.1.1.100). Catalysed by 3-oxoacyl-[acyl-carrier protein] reductase: SULC_0088, SULC_0302, fabG, SULC_1984.
- 3-Oxooctanoyl-[acp] => (3R)-3-Hydroxyoctanoyl-[acyl-carrier protein]. (3R)-3-Hydroxyoctanoyl-[acyl-carrier protein] + NADP+ <=> 3-Oxooctanoyl-[acp] + NADPH + H+ (R04536, EC 1.1.1.100). Catalysed by 3-oxoacyl-[acyl-carrier protein] reductase: SULC_0088, SULC_0302, fabG, SULC_1984.
- 3-Oxodecanoyl-[acp] => (3R)-3-Hydroxydecanoyl-[acyl-carrier protein]. (3R)-3-Hydroxydecanoyl-[acyl-carrier protein] + NADP+ <=> 3-Oxodecanoyl-[acp] + NADPH (R04534, EC 1.1.1.100). Catalysed by 3-oxoacyl-[acyl-carrier protein] reductase: SULC_0088, SULC_0302, fabG, SULC_1984.
- 3-Oxododecanoyl-[acp] => (3R)-3-Hydroxydodecanoyl-[acyl-carrier protein]. (3R)-3-Hydroxydodecanoyl-[acyl-carrier protein] + NADP+ <=> 3-Oxododecanoyl-[acp] + NADPH + H+ (R04964, EC 1.1.1.100). Catalysed by 3-oxoacyl-[acyl-carrier protein] reductase: SULC_0088, SULC_0302, fabG, SULC_1984.
- 3-Oxotetradecanoyl-[acp] => (3R)-3-Hydroxytetradecanoyl-[acyl-carrier protein]. (3R)-3-Hydroxytetradecanoyl-[acyl-carrier protein] + NADP+ <=> 3-Oxotetradecanoyl-[acp] + NADPH + H+ (R04566, EC 1.1.1.100). Catalysed by 3-oxoacyl-[acyl-carrier protein] reductase: SULC_0088, SULC_0302, fabG, SULC_1984.
- 3-Oxohexadecanoyl-[acp] => (3R)-3-Hydroxypalmitoyl-[acyl-carrier protein]. (3R)-3-Hydroxypalmitoyl-[acyl-carrier protein] + NADP+ <=> 3-Oxohexadecanoyl-[acp] + NADPH + H+ (R04543, EC 1.1.1.100). Catalysed by 3-oxoacyl-[acyl-carrier protein] reductase: SULC_0088, SULC_0302, fabG, SULC_1984.
- Hexadecanoic acid => Palmitoyl-CoA. ATP + Hexadecanoic acid + CoA <=> AMP + Palmitoyl-CoA + Diphosphate (R01280, EC 6.2.1.3). Catalysed by long-chain-fatty-acid---CoA ligase: SULC_0843, SULC_1386.
- 3-Oxostearoyl-[acp] => (3R)-3-Hydroxyoctadecanoyl-[acyl-carrier protein]. 3-Oxostearoyl-[acp] + NADPH + H+ <=> (3R)-3-Hydroxyoctadecanoyl-[acyl-carrier protein] + NADP+ (R07763, EC 1.1.1.100). Catalysed by 3-oxoacyl-[acyl-carrier protein] reductase: SULC_0088, SULC_0302, fabG, SULC_1984.

Modules complete in this genome
- beta-Oxidation, acyl-CoA synthesis (M00086)
